bin_36_metaspades (gzampieri/coco_paper): Citric Acid Cycle
Organism: an organism or community that the file does not name
4 reactions and 9 genes.
The model file names no subsystems; reactions are grouped by the subsystem or pathway that their identifiers have in BiGG, VMH, KEGG or MetaCyc, so a group may be only a fragment of its pathway.

- Citrate ⇌ Isocitrate in the cytosol. Aconitase (EC 4.2.1.3), encoded by bin_36_metaspades__4_57 and bin_36_metaspades__4_58.
- 2-Oxoglutarate + Coenzyme A + Nicotinamide adenine dinucleotide → CO2 + Nicotinamide adenine dinucleotide - reduced + Succinyl-CoA in the cytosol. 2-Oxogluterate dehydrogenase (EC 2.3.1.61), encoded by bin_36_metaspades__1_276 or bin_36_metaspades__4_26.
- Fumarate + H2O ⇌ L-Malate in the cytosol. Fumarase (EC 4.2.1.2), encoded by bin_36_metaspades__1_194 and bin_36_metaspades__1_195.
- 2-Oxoglutarate + Coenzyme A + Ferredoxin (oxidized form 4:2) → CO2 + H+ + Succinyl-CoA + Ferredoxin (reduced form 4:2) in the cytosol. Ferredoxin oxidoreductase, encoded by bin_36_metaspades__2_304 or (bin_36_metaspades__4_126 and bin_36_metaspades__4_127).